Astrocyte with PAP GSMM (SchroederLabWSU/ecMMU1868-TPS): Inositol phosphate metabolism (part 2 of 2)
Organism: Mus musculus
253 reactions and 87 genes.

reaction | equation | compartment | EC | gene rule | PMID
PI4P3K_EXP_14: Phosphatidylinositol 4-phosphate 3-kinase | ATP + 1-Phosphatidyl-1D-Myo-Inositol 4-Phosphate + 191212 prot_D3YY41 + 94572.9 prot_Q64143 => ADP + H+ + 1-Phosphatidyl-1D-Myo-Inositol 3,4-Bisphosphate | cytoplasm | - | Pik3ca and Pik3r3 | -
PI4P3K_EXP_15: Phosphatidylinositol 4-phosphate 3-kinase | ATP + 1-Phosphatidyl-1D-Myo-Inositol 4-Phosphate + 191212 prot_D3YY41 + 144995 prot_P26450 => ADP + H+ + 1-Phosphatidyl-1D-Myo-Inositol 3,4-Bisphosphate | cytoplasm | - | Pik3ca and Pik3r1 | -
PI4P3K_EXP_16: Phosphatidylinositol 4-phosphate 3-kinase | ATP + 1-Phosphatidyl-1D-Myo-Inositol 4-Phosphate + 0.142753 prot_B7ZNZ7 + 0.52993 prot_Q8C5Q7 => ADP + H+ + 1-Phosphatidyl-1D-Myo-Inositol 3,4-Bisphosphate | cytoplasm | - | Hcst and Pik3cg | -
PI4P3K_EXP_17: Phosphatidylinositol 4-phosphate 3-kinase | ATP + 1-Phosphatidyl-1D-Myo-Inositol 4-Phosphate + 5.20371 prot_P26450 + 2.35858 prot_Q3TNJ8 => ADP + H+ + 1-Phosphatidyl-1D-Myo-Inositol 3,4-Bisphosphate | cytoplasm | - | Pik3r1 and Pik3cb | -
PI4P3K_EXP_2: Phosphatidylinositol 4-phosphate 3-kinase | ATP + 1-Phosphatidyl-1D-Myo-Inositol 4-Phosphate + 191212 prot_D3YY41 + 141087 prot_O08908 => ADP + H+ + 1-Phosphatidyl-1D-Myo-Inositol 3,4-Bisphosphate | cytoplasm | - | Pik3r2 and Pik3ca | -
PI4P3K_EXP_3: Phosphatidylinositol 4-phosphate 3-kinase | ATP + 1-Phosphatidyl-1D-Myo-Inositol 4-Phosphate + 41.8951 prot_B0QZL5 + 28.5144 prot_O08908 => ADP + H+ + 1-Phosphatidyl-1D-Myo-Inositol 3,4-Bisphosphate | cytoplasm | - | Pik3cd and Pik3r2 | -
PI4P3K_EXP_4: Phosphatidylinositol 4-phosphate 3-kinase | ATP + 1-Phosphatidyl-1D-Myo-Inositol 4-Phosphate + 5.6316 prot_A0A6I8MWY4 => ADP + H+ + 1-Phosphatidyl-1D-Myo-Inositol 3,4-Bisphosphate | cytoplasm | - | Pik3c2b | -
PI4P3K_EXP_5: Phosphatidylinositol 4-phosphate 3-kinase | ATP + 1-Phosphatidyl-1D-Myo-Inositol 4-Phosphate + 130.995 prot_Q3UWW7 => ADP + H+ + 1-Phosphatidyl-1D-Myo-Inositol 3,4-Bisphosphate | cytoplasm | - | Pik3c2a | -
PI4P3K_EXP_6: Phosphatidylinositol 4-phosphate 3-kinase | ATP + 1-Phosphatidyl-1D-Myo-Inositol 4-Phosphate + 41.8951 prot_B0QZL5 + 19.1137 prot_Q64143 => ADP + H+ + 1-Phosphatidyl-1D-Myo-Inositol 3,4-Bisphosphate | cytoplasm | - | Pik3cd and Pik3r3 | -
PI4P3K_EXP_7: Phosphatidylinositol 4-phosphate 3-kinase | ATP + 1-Phosphatidyl-1D-Myo-Inositol 4-Phosphate + 41.8951 prot_B0QZL5 + 29.3042 prot_P26450 => ADP + H+ + 1-Phosphatidyl-1D-Myo-Inositol 3,4-Bisphosphate | cytoplasm | - | Pik3cd and Pik3r1 | -
PI4P3K_EXP_8: Phosphatidylinositol 4-phosphate 3-kinase | ATP + 1-Phosphatidyl-1D-Myo-Inositol 4-Phosphate + 2.10073 prot_Q3TNJ8 + 3.02307 prot_Q64143 => ADP + H+ + 1-Phosphatidyl-1D-Myo-Inositol 3,4-Bisphosphate | cytoplasm | - | Pik3cb and Pik3r3 | -
PI4P3K_EXP_9: Phosphatidylinositol 4-phosphate 3-kinase | ATP + 1-Phosphatidyl-1D-Myo-Inositol 4-Phosphate + 191212 prot_D3YY41 + 144995 prot_P26450 => ADP + H+ + 1-Phosphatidyl-1D-Myo-Inositol 3,4-Bisphosphate | cytoplasm | - | Pik3r1 and Pik3ca | -
PI4PLC_EXP_1: Phosphatidylinositol 4-phosphate phospholipase C | H2O + 1-Phosphatidyl-1D-Myo-Inositol 4-Phosphate + 0.308575 prot_Q9Z1B3 => Diglyceride + H+ + (1R,2R,3R,4R,5R,6S)-2,3,5,6-Tetrahydroxy-4-(Phosphonatooxy)Cyclohexyl Phosphate | cytoplasm | - | Plcb1 | -
MI14P4P: Inositol-1,4-bisphosphate 4-phosphatase | H2O + (1R,2R,3R,4R,5R,6S)-2,3,5,6-Tetrahydroxy-4-(Phosphonatooxy)Cyclohexyl Phosphate + 0.915963 prot_standard => 1D-Myo-Inositol 1-Phosphate + Orthophosphate | cytoplasm | - | - | -
MI14PP: D-myo-Inositol-1,4-bisphosphate 1-phosphohydrolase | H2O + (1R,2R,3R,4R,5R,6S)-2,3,5,6-Tetrahydroxy-4-(Phosphonatooxy)Cyclohexyl Phosphate + 1.32411 prot_P49442 => 1D-Myo-Inositol 4-Phosphate + Orthophosphate | cytoplasm | 3.1.3.57 | Inpp1 | -
MI4PP_EXP_1: 1D-myo-Inositol 4-phosphate phosphohydrolase | H2O + 1D-Myo-Inositol 4-Phosphate + 17.6134 prot_O55023 => Myo-Inositol + Orthophosphate | cytoplasm | 3.1.3.25 | Impa1 | -
MI4PP_EXP_2: 1D-myo-Inositol 4-phosphate phosphohydrolase | H2O + 1D-Myo-Inositol 4-Phosphate + 18.3542 prot_Q91UZ5 => Myo-Inositol + Orthophosphate | cytoplasm | 3.1.3.25 | Impa2 | -
PI4PLC_EXP_10: Phosphatidylinositol 4-phosphate phospholipase C | H2O + 1-Phosphatidyl-1D-Myo-Inositol 4-Phosphate + 5.64205 prot_B2RXA1 => Diglyceride + H+ + (1R,2R,3R,4R,5R,6S)-2,3,5,6-Tetrahydroxy-4-(Phosphonatooxy)Cyclohexyl Phosphate | cytoplasm | - | Plcxd2 | -
PI4PLC_EXP_11: Phosphatidylinositol 4-phosphate phospholipase C | H2O + 1-Phosphatidyl-1D-Myo-Inositol 4-Phosphate + 0.299951 prot_Q91UZ1 => Diglyceride + H+ + (1R,2R,3R,4R,5R,6S)-2,3,5,6-Tetrahydroxy-4-(Phosphonatooxy)Cyclohexyl Phosphate | cytoplasm | - | Plcb4 | -
PI4PLC_EXP_12: Phosphatidylinositol 4-phosphate phospholipase C | H2O + 1-Phosphatidyl-1D-Myo-Inositol 4-Phosphate + 0.331179 prot_A2A4A6 => Diglyceride + H+ + (1R,2R,3R,4R,5R,6S)-2,3,5,6-Tetrahydroxy-4-(Phosphonatooxy)Cyclohexyl Phosphate | cytoplasm | - | Plcg1 | -
PI4PLC_EXP_13: Phosphatidylinositol 4-phosphate phospholipase C | H2O + 1-Phosphatidyl-1D-Myo-Inositol 4-Phosphate + 0.329079 prot_Q8CIH5 => Diglyceride + H+ + (1R,2R,3R,4R,5R,6S)-2,3,5,6-Tetrahydroxy-4-(Phosphonatooxy)Cyclohexyl Phosphate | cytoplasm | - | Plcg2 | -
PI4PLC_EXP_14: Phosphatidylinositol 4-phosphate phospholipase C | H2O + 1-Phosphatidyl-1D-Myo-Inositol 4-Phosphate + 0.299991 prot_A3KGF7 => Diglyceride + H+ + (1R,2R,3R,4R,5R,6S)-2,3,5,6-Tetrahydroxy-4-(Phosphonatooxy)Cyclohexyl Phosphate | cytoplasm | - | Plcb2 | -
PI4PLC_EXP_15: Phosphatidylinositol 4-phosphate phospholipase C | H2O + 1-Phosphatidyl-1D-Myo-Inositol 4-Phosphate + 0.206676 prot_Q8K3R3 => Diglyceride + H+ + (1R,2R,3R,4R,5R,6S)-2,3,5,6-Tetrahydroxy-4-(Phosphonatooxy)Cyclohexyl Phosphate | cytoplasm | - | Plcd4 | -
PI4PLC_EXP_2: Phosphatidylinositol 4-phosphate phospholipase C | H2O + 1-Phosphatidyl-1D-Myo-Inositol 4-Phosphate + 0.568667 prot_Q8K4S1 => Diglyceride + H+ + (1R,2R,3R,4R,5R,6S)-2,3,5,6-Tetrahydroxy-4-(Phosphonatooxy)Cyclohexyl Phosphate | cytoplasm | - | Plce1 | -
PI4PLC_EXP_3: Phosphatidylinositol 4-phosphate phospholipase C | H2O + 1-Phosphatidyl-1D-Myo-Inositol 4-Phosphate + 0.366326 prot_A2AP18 => Diglyceride + H+ + (1R,2R,3R,4R,5R,6S)-2,3,5,6-Tetrahydroxy-4-(Phosphonatooxy)Cyclohexyl Phosphate | cytoplasm | - | Plch2 | -
PI4PLC_EXP_4: Phosphatidylinositol 4-phosphate phospholipase C | H2O + 1-Phosphatidyl-1D-Myo-Inositol 4-Phosphate + 0.197563 prot_Q8K2J0 => Diglyceride + H+ + (1R,2R,3R,4R,5R,6S)-2,3,5,6-Tetrahydroxy-4-(Phosphonatooxy)Cyclohexyl Phosphate | cytoplasm | - | Plcd3 | -
PI4PLC_EXP_5: Phosphatidylinositol 4-phosphate phospholipase C | H2O + 1-Phosphatidyl-1D-Myo-Inositol 4-Phosphate + 0.166363 prot_Q8K4D7 => Diglyceride + H+ + (1R,2R,3R,4R,5R,6S)-2,3,5,6-Tetrahydroxy-4-(Phosphonatooxy)Cyclohexyl Phosphate | cytoplasm | - | Plcz1 | -
PI4PLC_EXP_6: Phosphatidylinositol 4-phosphate phospholipase C | H2O + 1-Phosphatidyl-1D-Myo-Inositol 4-Phosphate + 0.418602 prot_Q4KWH5 => Diglyceride + H+ + (1R,2R,3R,4R,5R,6S)-2,3,5,6-Tetrahydroxy-4-(Phosphonatooxy)Cyclohexyl Phosphate | cytoplasm | - | Plch1 | -
PI4PLC_EXP_7: Phosphatidylinositol 4-phosphate phospholipase C | H2O + 1-Phosphatidyl-1D-Myo-Inositol 4-Phosphate + 4.62698 prot_Q3USB7 => Diglyceride + H+ + (1R,2R,3R,4R,5R,6S)-2,3,5,6-Tetrahydroxy-4-(Phosphonatooxy)Cyclohexyl Phosphate | cytoplasm | - | Plcl1 | -
PI4PLC_EXP_8: Phosphatidylinositol 4-phosphate phospholipase C | H2O + 1-Phosphatidyl-1D-Myo-Inositol 4-Phosphate + 0.311008 prot_P51432 => Diglyceride + H+ + (1R,2R,3R,4R,5R,6S)-2,3,5,6-Tetrahydroxy-4-(Phosphonatooxy)Cyclohexyl Phosphate | cytoplasm | - | Plcb3 | -
PI4PLC_EXP_9: Phosphatidylinositol 4-phosphate phospholipase C | H2O + 1-Phosphatidyl-1D-Myo-Inositol 4-Phosphate + 0.191467 prot_Q8R3B1 => Diglyceride + H+ + (1R,2R,3R,4R,5R,6S)-2,3,5,6-Tetrahydroxy-4-(Phosphonatooxy)Cyclohexyl Phosphate | cytoplasm | - | Plcd1 | -
PI4PP: Phosphatidylinositol-4-phosphate 4-phosphatase | H2O + 1-Phosphatidyl-1D-Myo-Inositol 4-Phosphate + 0.915963 prot_standard => 1-Phosphatidyl-1D-Myo-Inositol + Orthophosphate | cytoplasm | - | - | -
PIK5_EXP_3: Phosphatidylinositol 5-kinase | ATP + 1-Phosphatidyl-1D-Myo-Inositol + 4.45443 prot_P70181 => ADP + H+ + 1-Phosphatidyl-1D-Myo-Inositol 5-Phosphate | cytoplasm | - | Pip5k1b | -
PI5P4K_EXP_2: Phosphatidylinositol-5-phosphate 4-kinase | ATP + 1-Phosphatidyl-1D-Myo-Inositol 5-Phosphate + 4.31949 prot_A0A494BBQ4 => ADP + H+ + Phosphatidylinositol 4,5-Bisphosphate | cytoplasm | - | Pi4k2a | -
PI45P5P_EXP_2: Phosphatidylinositol-4,5-bisphosphate 5-phosphatase | H2O + Phosphatidylinositol 4,5-Bisphosphate + 5.82463 prot_F6X9A4 => 1-Phosphatidyl-1D-Myo-Inositol 4-Phosphate + Orthophosphate | cytoplasm | - | Inpp5e | -
PI45P5P_EXP_3: Phosphatidylinositol-4,5-bisphosphate 5-phosphatase | H2O + Phosphatidylinositol 4,5-Bisphosphate + 0.0852002 prot_Q6NVF0 => 1-Phosphatidyl-1D-Myo-Inositol 4-Phosphate + Orthophosphate | cytoplasm | - | Ocrl | -
PI45P5P_EXP_4: Phosphatidylinositol-4,5-bisphosphate 5-phosphatase | H2O + Phosphatidylinositol 4,5-Bisphosphate + 546.825 prot_Q2VTA1 => 1-Phosphatidyl-1D-Myo-Inositol 4-Phosphate + Orthophosphate | cytoplasm | - | Synj2 | -
PI45P5P_EXP_5: Phosphatidylinositol-4,5-bisphosphate 5-phosphatase | H2O + Phosphatidylinositol 4,5-Bisphosphate + 0.626035 prot_A0A0A0MQG5 => 1-Phosphatidyl-1D-Myo-Inositol 4-Phosphate + Orthophosphate | cytoplasm | - | Inpp5b | -
PI45PLC_EXP_1: Phosphatidylinositol 4,5-bisphosphate phospholipase C | H2O + Phosphatidylinositol 4,5-Bisphosphate + 0.308575 prot_Q9Z1B3 => Diglyceride + H+ + 1D-Myo-Inositol 1,4,5-Trisphosphate | cytoplasm | - | Plcb1 | -
MI145PK_EXP_1: Inositol-1,4,5-trisphosphate 3-kinase | ATP + 1D-Myo-Inositol 1,4,5-Trisphosphate + 2612.05 prot_Q8R071 => ADP + H+ + 1D-Myo-Inositol 1,3,4,5-Tetrakisphosphate | cytoplasm | - | Itpka | -
MI1345PP_EXP_1: D-myo-Inositol 1,3,4,5-tetrakisphosphate 5-phosphohydrolase | H2O + 1D-Myo-Inositol 1,3,4,5-Tetrakisphosphate + 85.9788 prot_E9Q752 => 1D-Myo-Inositol 1,3,4-Trisphosphate + Orthophosphate | cytoplasm | - | Inpp5d | -
ITKPK: Inositol-tetrakisphosphate 1-kinase | ATP + 1D-Myo-Inositol 1,3,4-Trisphosphate + 6.72864 prot_A0A087WNL3 => ADP + H+ + 1D-Myo-Inositol 1,3,4,5-Tetrakisphosphate | cytoplasm | - | Itpk1 | -
MI1345PP_EXP_2: D-myo-Inositol 1,3,4,5-tetrakisphosphate 5-phosphohydrolase | H2O + 1D-Myo-Inositol 1,3,4,5-Tetrakisphosphate + 3.78421 prot_A0A338P6C7 => 1D-Myo-Inositol 1,3,4-Trisphosphate + Orthophosphate | cytoplasm | - | Synj1 | -
MI134P4P: Inositol-1,3,4-trisphosphate 4-phosphatase | H2O + 1D-Myo-Inositol 1,3,4-Trisphosphate + 0.915963 prot_standard => 1D-Myo-Inositol 1,3-Bisphosphate + Orthophosphate | cytoplasm | 3.1.3.66 | - | -
MI13PP: Inositol-1,3-bisphosphate 3-phosphatase | H2O + 1D-Myo-Inositol 1,3-Bisphosphate + 0.915963 prot_standard => 1D-Myo-Inositol 1-Phosphate + Orthophosphate | cytoplasm | 3.1.3.64 | - | -
MI134PP: D-myo-Inositol 1,3,4-trisphosphate 1-phosphohydrolase | H2O + 1D-Myo-Inositol 1,3,4-Trisphosphate + 1.32411 prot_P49442 => 1D-Myo-Inositol 3,4-Bisphosphate + Orthophosphate | cytoplasm | 3.1.3.57 | Inpp1 | -
MI34PP_EXP_1: D-myo-Inositol-3,4-bisphosphate 4-phosphohydrolase | H2O + 1D-Myo-Inositol 3,4-Bisphosphate + 2.87524 prot_A0A0A6YXS5 => 1D-Myo-Inositol 3-Phosphate + Orthophosphate | cytoplasm | 3.1.3.66 | Inpp4a | -
MI34PP_EXP_2: D-myo-Inositol-3,4-bisphosphate 4-phosphohydrolase | H2O + 1D-Myo-Inositol 3,4-Bisphosphate + 7.36517 prot_Q1A6V0 => 1D-Myo-Inositol 3-Phosphate + Orthophosphate | cytoplasm | 3.1.3.66 | Inpp4b | -
MI1345PP_EXP_3: D-myo-Inositol 1,3,4,5-tetrakisphosphate 5-phosphohydrolase | H2O + 1D-Myo-Inositol 1,3,4,5-Tetrakisphosphate + 4.38807 prot_A0A1B0GR64 => 1D-Myo-Inositol 1,3,4-Trisphosphate + Orthophosphate | cytoplasm | - | Inppl1 | -
MI1345PP_EXP_4: D-myo-Inositol 1,3,4,5-tetrakisphosphate 5-phosphohydrolase | H2O + 1D-Myo-Inositol 1,3,4,5-Tetrakisphosphate + 0.0370966 prot_D3Z3P9 => 1D-Myo-Inositol 1,3,4-Trisphosphate + Orthophosphate | cytoplasm | - | Inpp5j | -
MI1345PP_EXP_5: D-myo-Inositol 1,3,4,5-tetrakisphosphate 5-phosphohydrolase | H2O + 1D-Myo-Inositol 1,3,4,5-Tetrakisphosphate + 0.626035 prot_A0A0A0MQG5 => 1D-Myo-Inositol 1,3,4-Trisphosphate + Orthophosphate | cytoplasm | - | Inpp5b | -
MI1345PP_EXP_6: D-myo-Inositol 1,3,4,5-tetrakisphosphate 5-phosphohydrolase | H2O + 1D-Myo-Inositol 1,3,4,5-Tetrakisphosphate + 6.0403 prot_F6X9A4 => 1D-Myo-Inositol 1,3,4-Trisphosphate + Orthophosphate | cytoplasm | - | Inpp5e | -
MI1345PP_EXP_7: D-myo-Inositol 1,3,4,5-tetrakisphosphate 5-phosphohydrolase | H2O + 1D-Myo-Inositol 1,3,4,5-Tetrakisphosphate + 0.0389069 prot_Q7TNC9 => 1D-Myo-Inositol 1,3,4-Trisphosphate + Orthophosphate | cytoplasm | - | Inpp5a | -
MITKP: D-myo-Inositol 1,3,4,5-tetrakisphosphate 3-phosphohydrolase | H2O + 1D-Myo-Inositol 1,3,4,5-Tetrakisphosphate + 1.66641 prot_Q8C9C2 => 1D-Myo-Inositol 1,4,5-Trisphosphate + Orthophosphate | cytoplasm | - | Minpp1 | -
MI145PK_EXP_2: Inositol-1,4,5-trisphosphate 3-kinase | ATP + 1D-Myo-Inositol 1,4,5-Trisphosphate + 3820.15 prot_Q7TS72 => ADP + H+ + 1D-Myo-Inositol 1,3,4,5-Tetrakisphosphate | cytoplasm | - | Itpkc | -
MI145PK_EXP_3: Inositol-1,4,5-trisphosphate 3-kinase | ATP + 1D-Myo-Inositol 1,4,5-Trisphosphate + 6.47276 prot_B2RXC2 => ADP + H+ + 1D-Myo-Inositol 1,3,4,5-Tetrakisphosphate | cytoplasm | - | Itpkb | -
MI145PP_EXP_1: D-myo-Inositol-1,4,5-trisphosphate 5-phosphohydrolase | H2O + 1D-Myo-Inositol 1,4,5-Trisphosphate + 83.3333 prot_E9Q752 => (1R,2R,3R,4R,5R,6S)-2,3,5,6-Tetrahydroxy-4-(Phosphonatooxy)Cyclohexyl Phosphate + Orthophosphate | cytoplasm | - | Inpp5d | -
MI145PP_EXP_2: D-myo-Inositol-1,4,5-trisphosphate 5-phosphohydrolase | H2O + 1D-Myo-Inositol 1,4,5-Trisphosphate + 3.30081 prot_A0A338P6C7 => (1R,2R,3R,4R,5R,6S)-2,3,5,6-Tetrahydroxy-4-(Phosphonatooxy)Cyclohexyl Phosphate + Orthophosphate | cytoplasm | - | Synj1 | -
MI145PP_EXP_3: D-myo-Inositol-1,4,5-trisphosphate 5-phosphohydrolase | H2O + 1D-Myo-Inositol 1,4,5-Trisphosphate + 4.60943 prot_A0A1B0GR64 => (1R,2R,3R,4R,5R,6S)-2,3,5,6-Tetrahydroxy-4-(Phosphonatooxy)Cyclohexyl Phosphate + Orthophosphate | cytoplasm | - | Inppl1 | -
MI145PP_EXP_4: D-myo-Inositol-1,4,5-trisphosphate 5-phosphohydrolase | H2O + 1D-Myo-Inositol 1,4,5-Trisphosphate + 0.0435284 prot_D3Z3P9 => (1R,2R,3R,4R,5R,6S)-2,3,5,6-Tetrahydroxy-4-(Phosphonatooxy)Cyclohexyl Phosphate + Orthophosphate | cytoplasm | - | Inpp5j | -
MI145PP_EXP_5: D-myo-Inositol-1,4,5-trisphosphate 5-phosphohydrolase | H2O + 1D-Myo-Inositol 1,4,5-Trisphosphate + 0.626035 prot_A0A0A0MQG5 => (1R,2R,3R,4R,5R,6S)-2,3,5,6-Tetrahydroxy-4-(Phosphonatooxy)Cyclohexyl Phosphate + Orthophosphate | cytoplasm | - | Inpp5b | -
MI145PP_EXP_6: D-myo-Inositol-1,4,5-trisphosphate 5-phosphohydrolase | H2O + 1D-Myo-Inositol 1,4,5-Trisphosphate + 7.83266 prot_F6X9A4 => (1R,2R,3R,4R,5R,6S)-2,3,5,6-Tetrahydroxy-4-(Phosphonatooxy)Cyclohexyl Phosphate + Orthophosphate | cytoplasm | - | Inpp5e | -
MI145PP_EXP_7: D-myo-Inositol-1,4,5-trisphosphate 5-phosphohydrolase | H2O + 1D-Myo-Inositol 1,4,5-Trisphosphate + 0.0389069 prot_Q7TNC9 => (1R,2R,3R,4R,5R,6S)-2,3,5,6-Tetrahydroxy-4-(Phosphonatooxy)Cyclohexyl Phosphate + Orthophosphate | cytoplasm | - | Inpp5a | -
PI45PLC_EXP_10: Phosphatidylinositol 4,5-bisphosphate phospholipase C | H2O + Phosphatidylinositol 4,5-Bisphosphate + 0.191467 prot_Q8R3B1 => Diglyceride + H+ + 1D-Myo-Inositol 1,4,5-Trisphosphate | cytoplasm | - | Plcd1 | -
PI45PLC_EXP_11: Phosphatidylinositol 4,5-bisphosphate phospholipase C | H2O + Phosphatidylinositol 4,5-Bisphosphate + 0.299951 prot_Q91UZ1 => Diglyceride + H+ + 1D-Myo-Inositol 1,4,5-Trisphosphate | cytoplasm | - | Plcb4 | -
PI45PLC_EXP_12: Phosphatidylinositol 4,5-bisphosphate phospholipase C | H2O + Phosphatidylinositol 4,5-Bisphosphate + 0.311008 prot_P51432 => Diglyceride + H+ + 1D-Myo-Inositol 1,4,5-Trisphosphate | cytoplasm | - | Plcb3 | -
PI45PLC_EXP_13: Phosphatidylinositol 4,5-bisphosphate phospholipase C | H2O + Phosphatidylinositol 4,5-Bisphosphate + 4.06701 prot_Q3USB7 => Diglyceride + H+ + 1D-Myo-Inositol 1,4,5-Trisphosphate | cytoplasm | - | Plcl1 | -
PI45PLC_EXP_14: Phosphatidylinositol 4,5-bisphosphate phospholipase C | H2O + Phosphatidylinositol 4,5-Bisphosphate + 4.41032 prot_B2RXA1 => Diglyceride + H+ + 1D-Myo-Inositol 1,4,5-Trisphosphate | cytoplasm | - | Plcxd2 | -
PI45PLC_EXP_15: Phosphatidylinositol 4,5-bisphosphate phospholipase C | H2O + Phosphatidylinositol 4,5-Bisphosphate + 0.418602 prot_Q4KWH5 => Diglyceride + H+ + 1D-Myo-Inositol 1,4,5-Trisphosphate | cytoplasm | - | Plch1 | -
PI45PLC_EXP_2: Phosphatidylinositol 4,5-bisphosphate phospholipase C | H2O + Phosphatidylinositol 4,5-Bisphosphate + 0.329079 prot_Q8CIH5 => Diglyceride + H+ + 1D-Myo-Inositol 1,4,5-Trisphosphate | cytoplasm | - | Plcg2 | -
PI45PLC_EXP_3: Phosphatidylinositol 4,5-bisphosphate phospholipase C | H2O + Phosphatidylinositol 4,5-Bisphosphate + 0.366326 prot_A2AP18 => Diglyceride + H+ + 1D-Myo-Inositol 1,4,5-Trisphosphate | cytoplasm | - | Plch2 | -
PI45PLC_EXP_4: Phosphatidylinositol 4,5-bisphosphate phospholipase C | H2O + Phosphatidylinositol 4,5-Bisphosphate + 0.197563 prot_Q8K2J0 => Diglyceride + H+ + 1D-Myo-Inositol 1,4,5-Trisphosphate | cytoplasm | - | Plcd3 | -
PI45PLC_EXP_5: Phosphatidylinositol 4,5-bisphosphate phospholipase C | H2O + Phosphatidylinositol 4,5-Bisphosphate + 0.166363 prot_Q8K4D7 => Diglyceride + H+ + 1D-Myo-Inositol 1,4,5-Trisphosphate | cytoplasm | - | Plcz1 | -
PI45PLC_EXP_6: Phosphatidylinositol 4,5-bisphosphate phospholipase C | H2O + Phosphatidylinositol 4,5-Bisphosphate + 0.206676 prot_Q8K3R3 => Diglyceride + H+ + 1D-Myo-Inositol 1,4,5-Trisphosphate | cytoplasm | - | Plcd4 | -
PI45PLC_EXP_7: Phosphatidylinositol 4,5-bisphosphate phospholipase C | H2O + Phosphatidylinositol 4,5-Bisphosphate + 0.299991 prot_A3KGF7 => Diglyceride + H+ + 1D-Myo-Inositol 1,4,5-Trisphosphate | cytoplasm | - | Plcb2 | -
PI45PLC_EXP_8: Phosphatidylinositol 4,5-bisphosphate phospholipase C | H2O + Phosphatidylinositol 4,5-Bisphosphate + 0.331179 prot_A2A4A6 => Diglyceride + H+ + 1D-Myo-Inositol 1,4,5-Trisphosphate | cytoplasm | - | Plcg1 | -
PI45PLC_EXP_9: Phosphatidylinositol 4,5-bisphosphate phospholipase C | H2O + Phosphatidylinositol 4,5-Bisphosphate + 0.568667 prot_Q8K4S1 => Diglyceride + H+ + 1D-Myo-Inositol 1,4,5-Trisphosphate | cytoplasm | - | Plce1 | -
PI5P4K_EXP_3: Phosphatidylinositol-5-phosphate 4-kinase | ATP + 1-Phosphatidyl-1D-Myo-Inositol 5-Phosphate + 1.86613 prot_Q6PB48 => ADP + H+ + Phosphatidylinositol 4,5-Bisphosphate | cytoplasm | - | Pi4kb | -
PIPLC_EXP_1: Phosphatidylinositol phospholipase C | H2O + 1-Phosphatidyl-1D-Myo-Inositol + 0.308575 prot_Q9Z1B3 => Diglyceride + H+ + 1D-Myo-Inositol 1-Phosphate | cytoplasm | - | Plcb1 | -
PIPLC_EXP_10: Phosphatidylinositol phospholipase C | H2O + 1-Phosphatidyl-1D-Myo-Inositol + 0.0861048 prot_B2RXA1 => Diglyceride + H+ + 1D-Myo-Inositol 1-Phosphate | cytoplasm | - | Plcxd2 | -
PIPLC_EXP_11: Phosphatidylinositol phospholipase C | H2O + 1-Phosphatidyl-1D-Myo-Inositol + 0.299951 prot_Q91UZ1 => Diglyceride + H+ + 1D-Myo-Inositol 1-Phosphate | cytoplasm | - | Plcb4 | -
PIPLC_EXP_12: Phosphatidylinositol phospholipase C | H2O + 1-Phosphatidyl-1D-Myo-Inositol + 0.311008 prot_P51432 => Diglyceride + H+ + 1D-Myo-Inositol 1-Phosphate | cytoplasm | - | Plcb3 | -
PIPLC_EXP_13: Phosphatidylinositol phospholipase C | H2O + 1-Phosphatidyl-1D-Myo-Inositol + 0.273518 prot_Q3USB7 => Diglyceride + H+ + 1D-Myo-Inositol 1-Phosphate | cytoplasm | - | Plcl1 | -
PIPLC_EXP_14: Phosphatidylinositol phospholipase C | H2O + 1-Phosphatidyl-1D-Myo-Inositol + 0.299991 prot_A3KGF7 => Diglyceride + H+ + 1D-Myo-Inositol 1-Phosphate | cytoplasm | - | Plcb2 | -
PIPLC_EXP_15: Phosphatidylinositol phospholipase C | H2O + 1-Phosphatidyl-1D-Myo-Inositol + 0.191467 prot_Q8R3B1 => Diglyceride + H+ + 1D-Myo-Inositol 1-Phosphate | cytoplasm | - | Plcd1 | -
PIPLC_EXP_2: Phosphatidylinositol phospholipase C | H2O + 1-Phosphatidyl-1D-Myo-Inositol + 0.329079 prot_Q8CIH5 => Diglyceride + H+ + 1D-Myo-Inositol 1-Phosphate | cytoplasm | - | Plcg2 | -
PIPLC_EXP_3: Phosphatidylinositol phospholipase C | H2O + 1-Phosphatidyl-1D-Myo-Inositol + 0.418602 prot_Q4KWH5 => Diglyceride + H+ + 1D-Myo-Inositol 1-Phosphate | cytoplasm | - | Plch1 | -
PIPLC_EXP_4: Phosphatidylinositol phospholipase C | H2O + 1-Phosphatidyl-1D-Myo-Inositol + 0.197563 prot_Q8K2J0 => Diglyceride + H+ + 1D-Myo-Inositol 1-Phosphate | cytoplasm | - | Plcd3 | -
PIPLC_EXP_5: Phosphatidylinositol phospholipase C | H2O + 1-Phosphatidyl-1D-Myo-Inositol + 0.166363 prot_Q8K4D7 => Diglyceride + H+ + 1D-Myo-Inositol 1-Phosphate | cytoplasm | - | Plcz1 | -
PIPLC_EXP_6: Phosphatidylinositol phospholipase C | H2O + 1-Phosphatidyl-1D-Myo-Inositol + 0.206676 prot_Q8K3R3 => Diglyceride + H+ + 1D-Myo-Inositol 1-Phosphate | cytoplasm | - | Plcd4 | -
PIPLC_EXP_7: Phosphatidylinositol phospholipase C | H2O + 1-Phosphatidyl-1D-Myo-Inositol + 0.366326 prot_A2AP18 => Diglyceride + H+ + 1D-Myo-Inositol 1-Phosphate | cytoplasm | - | Plch2 | -
PIPLC_EXP_8: Phosphatidylinositol phospholipase C | H2O + 1-Phosphatidyl-1D-Myo-Inositol + 0.331179 prot_A2A4A6 => Diglyceride + H+ + 1D-Myo-Inositol 1-Phosphate | cytoplasm | - | Plcg1 | -
PIPLC_EXP_9: Phosphatidylinositol phospholipase C | H2O + 1-Phosphatidyl-1D-Myo-Inositol + 0.568667 prot_Q8K4S1 => Diglyceride + H+ + 1D-Myo-Inositol 1-Phosphate | cytoplasm | - | Plce1 | -
HMR_6580_EXP_1: 1-Phosphatidylinositol-4-Phosphate 5-Kinase | ATP [Golgi] + 1-Phosphatidyl-1D-Myo-Inositol [Golgi] + 4.45443 prot_P70181 [cytoplasm] => ADP [Golgi] + H+ [Golgi] + 1-Phosphatidyl-1D-Myo-Inositol 5-Phosphate [Golgi] | several | - | Pip5k1b | -
HMR_6584_EXP_1: Phosphatidylinositol-3, 4, 5-Trisphosphate 3-Phosphatase | H2O [Golgi] + 1-Phosphatidyl-1D-Myo-Inositol 5-Phosphate [Golgi] + 0.139653 prot_A0A1B0GS38 [cytoplasm] => 1-Phosphatidyl-1D-Myo-Inositol [Golgi] + Orthophosphate [Golgi] | several | - | Tpte | -
HMR_6580_EXP_2: 1-Phosphatidylinositol-4-Phosphate 5-Kinase | ATP [Golgi] + 1-Phosphatidyl-1D-Myo-Inositol [Golgi] + 4.05575 prot_D3YUY3 [cytoplasm] => ADP [Golgi] + H+ [Golgi] + 1-Phosphatidyl-1D-Myo-Inositol 5-Phosphate [Golgi] | several | - | Pip5k1a | -
HMR_6584_EXP_2: Phosphatidylinositol-3, 4, 5-Trisphosphate 3-Phosphatase | H2O [Golgi] + 1-Phosphatidyl-1D-Myo-Inositol 5-Phosphate [Golgi] + 0.437074 prot_Q3UUT8 [cytoplasm] => 1-Phosphatidyl-1D-Myo-Inositol [Golgi] + Orthophosphate [Golgi] | several | - | Pten | -
HMR_6580_EXP_3: 1-Phosphatidylinositol-4-Phosphate 5-Kinase | ATP [Golgi] + 1-Phosphatidyl-1D-Myo-Inositol [Golgi] + 3.31817 prot_Q6U7H8 [cytoplasm] => ADP [Golgi] + H+ [Golgi] + 1-Phosphatidyl-1D-Myo-Inositol 5-Phosphate [Golgi] | several | - | Pip5kl1 | -
HMR_6580_EXP_4: 1-Phosphatidylinositol-4-Phosphate 5-Kinase | ATP [Golgi] + 1-Phosphatidyl-1D-Myo-Inositol [Golgi] + 5.53231 prot_F8WHW6 [cytoplasm] => ADP [Golgi] + H+ [Golgi] + 1-Phosphatidyl-1D-Myo-Inositol 5-Phosphate [Golgi] | several | - | Pip5k1c | -
PI345P3Pn: Phosphatidylinositol-3,4,5-trisphosphate 3-phosphatase, nuclear | H2O [nucleus] + 1-Phosphatidyl-1D-Myo-Inositol 3,4,5-Trisphosphate [nucleus] + 0.181947 prot_Q3UUT8 [cytoplasm] => Phosphatidylinositol 4,5-Bisphosphate [nucleus] + Orthophosphate [nucleus] | several | - | Pten | -
PI45P3Kn: Phosphatidylinositol 4,5-bisphosphate 3-kinase, nuclear | ATP [nucleus] + Phosphatidylinositol 4,5-Bisphosphate [nucleus] + 0.915963 prot_standard [cytoplasm] => ADP [nucleus] + H+ [nucleus] + 1-Phosphatidyl-1D-Myo-Inositol 3,4,5-Trisphosphate [nucleus] | several | - | - | -
PI345P5Pn: Phosphatidylinositol-3,4,5-trisphosphate 5-phosphatase, nuclear | H2O [nucleus] + 1-Phosphatidyl-1D-Myo-Inositol 3,4,5-Trisphosphate [nucleus] + 0.915963 prot_standard [cytoplasm] => 1-Phosphatidyl-1D-Myo-Inositol 3,4-Bisphosphate [nucleus] + Orthophosphate [nucleus] | several | - | - | -
PI34P3Pn: Phosphatidylinositol-3,4-bisphosphate 3-phosphatase, nuclear | H2O [nucleus] + 1-Phosphatidyl-1D-Myo-Inositol 3,4-Bisphosphate [nucleus] + 0.915963 prot_standard [cytoplasm] => 1-Phosphatidyl-1D-Myo-Inositol 4-Phosphate [nucleus] + Orthophosphate [nucleus] | several | - | - | -
PI4P3Kn: Phosphatidylinositol 4-phosphate 3-kinase, nuclear | ATP [nucleus] + 1-Phosphatidyl-1D-Myo-Inositol 4-Phosphate [nucleus] + 0.915963 prot_standard [cytoplasm] => ADP [nucleus] + H+ [nucleus] + 1-Phosphatidyl-1D-Myo-Inositol 3,4-Bisphosphate [nucleus] | several | - | - | -
PI34P4Pn: Phosphatidylinositol-3,4-bisphosphate 4-phosphatase, nuclear | H2O [nucleus] + 1-Phosphatidyl-1D-Myo-Inositol 3,4-Bisphosphate [nucleus] + 0.915963 prot_standard [cytoplasm] => 1-Phosphatidyl-1D-Myo-Inositol 3-Phosphate [nucleus] + Orthophosphate [nucleus] | several | - | - | -
PI3P3Pn: Phosphatidylinositol-3-phosphate 3-phosphatase, nuclear | H2O [nucleus] + 1-Phosphatidyl-1D-Myo-Inositol 3-Phosphate [nucleus] + 0.915963 prot_standard [cytoplasm] => 1-Phosphatidyl-1D-Myo-Inositol [nucleus] + Orthophosphate [nucleus] | several | - | - | -
PIK3n: Phosphatidylinositol 3-kinase, nuclear | ATP [nucleus] + 1-Phosphatidyl-1D-Myo-Inositol [nucleus] + 0.915963 prot_standard [cytoplasm] => ADP [nucleus] + H+ [nucleus] + 1-Phosphatidyl-1D-Myo-Inositol 3-Phosphate [nucleus] | several | - | - | -
PI3P4Kn: Phosphatidylinositol 3-phosphate 4-kinase, nuclear | ATP [nucleus] + 1-Phosphatidyl-1D-Myo-Inositol 3-Phosphate [nucleus] + 0.915963 prot_standard [cytoplasm] => ADP [nucleus] + H+ [nucleus] + 1-Phosphatidyl-1D-Myo-Inositol 3,4-Bisphosphate [nucleus] | several | - | - | -
PI34P5Kn: Phosphatidylinositol 3,4-bisphosphate 5-kinase, nuclear | ATP [nucleus] + 1-Phosphatidyl-1D-Myo-Inositol 3,4-Bisphosphate [nucleus] + 0.915963 prot_standard [cytoplasm] => ADP [nucleus] + H+ [nucleus] + 1-Phosphatidyl-1D-Myo-Inositol 3,4,5-Trisphosphate [nucleus] | several | - | - | -
PIK4n: Phosphatidylinositol 4-kinase, nuclear | ATP [nucleus] + 1-Phosphatidyl-1D-Myo-Inositol [nucleus] + 0.915963 prot_standard [cytoplasm] => ADP [nucleus] + H+ [nucleus] + 1-Phosphatidyl-1D-Myo-Inositol 4-Phosphate [nucleus] | several | - | - | -
PI4P5Kn: Phosphatidylinositol 4-phosphate 5-kinase, nuclear | ATP [nucleus] + 1-Phosphatidyl-1D-Myo-Inositol 4-Phosphate [nucleus] + 0.915963 prot_standard [cytoplasm] => ADP [nucleus] + H+ [nucleus] + Phosphatidylinositol 4,5-Bisphosphate [nucleus] | several | - | - | -
PI45P5Pn: Phosphatidylinositol-4,5-bisphosphate 5-phosphatase, nuclear | H2O [nucleus] + Phosphatidylinositol 4,5-Bisphosphate [nucleus] + 0.915963 prot_standard [cytoplasm] => 1-Phosphatidyl-1D-Myo-Inositol 4-Phosphate [nucleus] + Orthophosphate [nucleus] | several | - | - | -
PI4PLCn: Phosphatidylinositol 4-phosphate phospholipase C, nucleus | H2O [nucleus] + 1-Phosphatidyl-1D-Myo-Inositol 4-Phosphate [nucleus] + 0.308575 prot_Q9Z1B3 [cytoplasm] => Diglyceride [nucleus] + H+ [nucleus] + (1R,2R,3R,4R,5R,6S)-2,3,5,6-Tetrahydroxy-4-(Phosphonatooxy)Cyclohexyl Phosphate [nucleus] | several | - | Plcb1 | -
PIK5n: Phosphatidylinositol 5-kinase, nuclear | ATP [nucleus] + 1-Phosphatidyl-1D-Myo-Inositol [nucleus] + 0.915963 prot_standard [cytoplasm] => ADP [nucleus] + H+ [nucleus] + 1-Phosphatidyl-1D-Myo-Inositol 5-Phosphate [nucleus] | several | - | - | -
PI5P4Kn: Phosphatidylinositol-5-phosphate 4-kinase, nuclear | ATP [nucleus] + 1-Phosphatidyl-1D-Myo-Inositol 5-Phosphate [nucleus] + 0.915963 prot_standard [cytoplasm] => ADP [nucleus] + H+ [nucleus] + Phosphatidylinositol 4,5-Bisphosphate [nucleus] | several | - | - | -
PIPLCn: Phosphatidylinositol phospholipase C, nucleus | H2O [nucleus] + 1-Phosphatidyl-1D-Myo-Inositol [nucleus] + 0.308575 prot_Q9Z1B3 [cytoplasm] => Diglyceride [nucleus] + H+ [nucleus] + 1D-Myo-Inositol 1-Phosphate [nucleus] | several | - | Plcb1 | -
PMI12346PH_EXP_1: 5 diphosphoinositol 1 2 3 4 6 pentakisphosphate diphosphohydrolase | H2O + 5-Diphosphoinositol Pentakisphosphate + 411.278 prot_Q8BWD2 => H+ + Myo-Inositol Hexakisphosphate + Orthophosphate | cytoplasm | 3.6.1.52 | Ip6k3 | -
PMI12346PS_EXP_1: 5 diphosphoinositol 1 2 3 4 6 pentakisphosphate synthase | ATP + Myo-Inositol Hexakisphosphate + 478.185 prot_Q80V72 => ADP + 5-Diphosphoinositol Pentakisphosphate | cytoplasm | 2.7.4.21 | Ip6k2 | -
PMI12346PH_EXP_2: 5 diphosphoinositol 1 2 3 4 6 pentakisphosphate diphosphohydrolase | H2O + 5-Diphosphoinositol Pentakisphosphate + 456.546 prot_Q6PD10 => H+ + Myo-Inositol Hexakisphosphate + Orthophosphate | cytoplasm | 3.6.1.52 | Ip6k1 | -
PMI12346PS_EXP_2: 5 diphosphoinositol 1 2 3 4 6 pentakisphosphate synthase | ATP + Myo-Inositol Hexakisphosphate + 2120.3 prot_A0A087WPZ7 => ADP + 5-Diphosphoinositol Pentakisphosphate | cytoplasm | 2.7.4.21 | Ppip5k2 | -
PMI12346PS_EXP_3: 5 diphosphoinositol 1 2 3 4 6 pentakisphosphate synthase | ATP + Myo-Inositol Hexakisphosphate + 411.278 prot_Q8BWD2 => ADP + 5-Diphosphoinositol Pentakisphosphate | cytoplasm | 2.7.4.21 | Ip6k3 | -
PMI12346PS_EXP_4: 5 diphosphoinositol 1 2 3 4 6 pentakisphosphate synthase | ATP + Myo-Inositol Hexakisphosphate + 0.049553 prot_B0R0E7 => ADP + 5-Diphosphoinositol Pentakisphosphate | cytoplasm | 2.7.4.21 | Ppip5k1 | -
PMI12346PS_EXP_5: 5 diphosphoinositol 1 2 3 4 6 pentakisphosphate synthase | ATP + Myo-Inositol Hexakisphosphate + 456.546 prot_Q6PD10 => ADP + 5-Diphosphoinositol Pentakisphosphate | cytoplasm | 2.7.4.21 | Ip6k1 | -